# Metabolic pathways - Prevotella histicola (part 5 of 5)
KEGG pathway phis01100
Organism: Prevotella histicola (Prokaryotes > Bacteria > Bacteroidota > Prevotella)
Genes are placed on KEGG's reference pathway by orthology. The organism may not use every step.
Only part of this genome's gene assignments is listed here.

Further reactions:
* Nicotinate D-ribonucleoside <=> Nicotinate. Nicotinate D-ribonucleoside + Orthophosphate <=> Nicotinate + alpha-D-Ribose 1-phosphate + H+ (R02295, EC 2.4.2.1). Catalysed by purine-nucleoside phosphorylase: J5A62_03355.
* NAD+ <=> NADP+. ATP + NAD+ <=> ADP + NADP+ (R00104, EC 2.7.1.23). Catalysed by NAD+ kinase: J5A62_07600.
* NAD+ <=> Nicotinamide. NAD+ + Histone N6-acetyl-L-lysine + H2O <=> Nicotinamide + Histone-L-lysine + O-Acetyl-ADP-ribose + H+ (R10633, EC 2.3.1.286). Catalysed by NAD-dependent protein deacetylase/lipoamidase: J5A62_08070.
* NAD+ <=> Nicotinamide. NAD+ + Protein N6-acetyl-L-lysine + H2O <=> Nicotinamide + Protein lysine + O-Acetyl-ADP-ribose + H+ (R10634, EC 2.3.1.286). Catalysed by NAD-dependent protein deacetylase/lipoamidase: J5A62_08070.
* dGDP <=> dGTP. dGTP + Pyruvate <=> dGDP + Phosphoenolpyruvate (R01858, EC 2.7.1.40). Catalysed by pyruvate kinase: pyk.
* dGDP <=> dGMP. ATP + dGMP <=> ADP + dGDP (R02090, EC 2.7.4.8). Catalysed by guanylate kinase: gmk.
* dCDP <=> dCMP. ATP + dCMP <=> ADP + dCDP (R01665, EC 2.7.4.25). Catalysed by CMP/dCMP kinase: J5A62_08890.
* 1,4-beta-D-Mannan <=> D-Mannose. 1,4-beta-D-Mannan + (n-1) H2O <=> n D-Mannose (R01332, EC 3.2.1.78). Catalysed by mannan endo-1,4-beta-mannosidase: J5A62_10975.
* L-Alanine <=> D-Alanine (R00401, EC 5.1.1.1). Catalysed by Alr-MurF fusion protein: J5A62_05880.
* Indole <=> L-Tryptophan. L-Serine + Indole <=> L-Tryptophan + H2O (R00674, EC 4.2.1.20). Catalysed by tryptophan synthase beta chain: J5A62_04055.
* Pyridoxamine phosphate <=> Pyridoxamine. ATP + Pyridoxamine <=> ADP + Pyridoxamine phosphate (R02493, EC 2.7.1.35). Catalysed by pyridoxine kinase: J5A62_00670.
* O-Phospho-L-serine <=> L-Cysteine. O-Phospho-L-serine + Hydrogen sulfide <=> L-Cysteine + Orthophosphate (R07274, EC 2.5.1.47). Catalysed by cysteine synthase: cysK.
* Thymidine <=> dTMP. ATP + Thymidine <=> ADP + dTMP (R01567, EC 2.7.1.21). Catalysed by thymidine kinase: J5A62_06220.
* dTTP <=> dTMP. dTTP + H2O <=> dTMP + Diphosphate (R11323, EC 3.6.1.-). Catalysed by nucleoside triphosphate pyrophosphatase: maf.
* Thymidine <=> dTMP. dTMP + H2O <=> Thymidine + Orthophosphate (R01569, EC 3.1.3.5). Catalysed by 5'-nucleotidase: J5A62_06390; 5'/3'-nucleotidase: surE.
* Biotin <=> Biotinyl-5'-AMP. ATP + Biotin <=> Diphosphate + Biotinyl-5'-AMP (R01074, EC 6.3.4.15). Catalysed by BirA family transcriptional regulator, biotin operon repressor / biotin---[acetyl-CoA-carboxylase] ligase: J5A62_06180.
* Biotinyl-5'-AMP <=> Holo-[carboxylase]. Biotinyl-5'-AMP + Apo-[carboxylase] <=> AMP + Holo-[carboxylase] (R05145, EC 6.3.4.15). Catalysed by BirA family transcriptional regulator, biotin operon repressor / biotin---[acetyl-CoA-carboxylase] ligase: J5A62_06180.
* HCO3- <=> CO2. HCO3- + H+ <=> CO2 + H2O (R10092, EC 4.2.1.1). Catalysed by carbonic anhydrase: J5A62_08360.
* Starch <=> alpha-D-Glucose. Starch + H2O <=> D-Glucose + Starch (R01790, EC 3.2.1.3). Catalysed by glucan 1,4-alpha-glucosidase: J5A62_07950.
* Starch <=> Dextrin. Starch <=> Dextrin + Maltose (R02112, EC 3.2.1.1). Catalysed by alpha-amylase: J5A62_00710; alpha-amylase: J5A62_03440.
* Maltodextrin <=> Maltose. Maltodextrin + H2O <=> Maltose (R11262, EC 3.2.1.1). Catalysed by alpha-amylase: J5A62_00710; alpha-amylase: J5A62_03440.
* Maltose <=> D-Glucose. Maltose + H2O <=> 2 D-Glucose (R00028, EC 3.2.1.20). Catalysed by alpha-glucosidase: J5A62_00135, J5A62_00145, J5A62_11190.
* Maltose <=> D-Glucose. Amylose + n D-Glucose <=> n Maltose (R05196, EC 2.4.1.25). Catalysed by 4-alpha-glucanotransferase: J5A62_07570.
* Tetrahydrobiopterin <=> 7,8-Dihydrobiopterin. Tetrahydrobiopterin + NADP+ <=> 7,8-Dihydrobiopterin + NADPH + H+ (R11765, EC 1.5.1.3). Catalysed by dihydrofolate reductase: J5A62_10050.
* Naringenin <=> Naringenin 7-O-beta-D-glucoside. Naringenin 7-O-beta-D-glucoside + H2O <=> Naringenin + beta-D-Glucose (R13081, EC 3.2.1.21). Catalysed by beta-glucosidase: bglX.
* (S)-4-Hydroxymandelonitrile <=> Dhurrin. Dhurrin + H2O <=> (S)-4-Hydroxymandelonitrile + beta-D-Glucose (R10035, EC 3.2.1.21). Catalysed by beta-glucosidase: bglX.
* 3-Dehydrosphinganine <=> Oxidized ceramide. 3-Dehydrosphinganine + Acyl-CoA <=> Oxidized ceramide + CoA (R13552, EC 2.3.1.-). Catalysed by bacterial ceramide synthase: J5A62_08110.
* Galactosylceramide <=> GM4. Galactosylceramide + N-Acetylneuraminate <=> GM4 + H2O (R04018, EC 3.2.1.18). Catalysed by sialidase-1: J5A62_05600.
* (GalNAc)2 (GlcA)1 (S)2 <=> DWA-2. G12336 + H2O <=> DWA-2 + N-Acetylgalactosamine 4-sulfate (R07825, EC 3.2.1.35). Catalysed by hyaluronoglucosaminidase: J5A62_08160.
* Propanoate <=> Propanoyl-CoA. ATP + Propanoate + CoA <=> AMP + Diphosphate + Propanoyl-CoA (R00925, EC 6.2.1.1). Catalysed by acetyl-CoA synthetase: J5A62_01190.
* Propanoate <=> Propanoyl phosphate. ATP + Propanoate <=> ADP + Propanoyl phosphate (R01353, EC 2.7.2.1). Catalysed by acetate kinase: J5A62_01150.
* D-Tagatose 6-phosphate <=> D-Tagatose 1,6-bisphosphate. D-Tagatose 6-phosphate + ATP <=> D-Tagatose 1,6-bisphosphate + ADP (R03236, EC 2.7.1.11). Catalysed by 6-phosphofructokinase 1: pfkA.
* D-Tagatose 6-phosphate <=> D-Tagatose 1,6-bisphosphate. CTP + D-Tagatose 6-phosphate <=> CDP + D-Tagatose 1,6-bisphosphate (R03237, EC 2.7.1.11). Catalysed by 6-phosphofructokinase 1: pfkA.
* D-Tagatose 6-phosphate <=> D-Tagatose 1,6-bisphosphate. UTP + D-Tagatose 6-phosphate <=> UDP + D-Tagatose 1,6-bisphosphate (R03238, EC 2.7.1.11). Catalysed by 6-phosphofructokinase 1: pfkA.
* D-Tagatose 6-phosphate <=> D-Tagatose 1,6-bisphosphate. ITP + D-Tagatose 6-phosphate <=> IDP + D-Tagatose 1,6-bisphosphate (R03239, EC 2.7.1.11). Catalysed by 6-phosphofructokinase 1: pfkA.
* N-Carbamoylputrescine <=> Putrescine. N-Carbamoylputrescine + H2O <=> Putrescine + CO2 + Ammonia (R01152, EC 3.5.1.53). Catalysed by N-carbamoylputrescine amidase: J5A62_02720.
* Putrescine <=> N-Acetylputrescine. Acetyl-CoA + Putrescine <=> CoA + N-Acetylputrescine (R01154, EC 2.3.1.57). Catalysed by diamine N-acetyltransferase: J5A62_09715.
* Carboxyspermidine <=> Spermidine. Carboxyspermidine <=> Spermidine + CO2 (R09081, EC 4.1.1.96). Catalysed by carboxynorspermidine decarboxylase: nspC.
* Agmatine <=> N1-[(S)-3-amino-3-carboxypropyl]agmatine. N1-[(S)-3-amino-3-carboxypropyl]agmatine + NADP+ + H2O <=> Agmatine + L-Aspartate 4-semialdehyde + NADPH + H+ (R13291, EC 1.5.1.55). Catalysed by carboxyaminopropylagmatine dehydrogenase: J5A62_01845.
* N1-[(S)-3-amino-3-carboxypropyl]agmatine <=> N1-(3-Aminopropyl)agmatine. N1-[(S)-3-amino-3-carboxypropyl]agmatine <=> N1-(3-Aminopropyl)agmatine + CO2 (R13284, EC 4.1.1.127). Catalysed by carboxyaminopropylagmatine decarboxylase: nspC.
* 3'-Phosphoadenylyl sulfate <=> Adenylyl sulfate. 3'-Phosphoadenylyl sulfate + H2O <=> Adenylyl sulfate + Orthophosphate (R00508, EC 3.1.3.7). Catalysed by bifunctional oligoribonuclease and PAP phosphatase NrnA: J5A62_09650.
* Lactose <=> alpha-D-Glucose + D-Galactose. Lactose + H2O <=> alpha-D-Glucose + D-Galactose (R01678, EC 3.2.1.23). Catalysed by beta-galactosidase: J5A62_01935, J5A62_10635.
* Raffinose <=> Sucrose. Raffinose + H2O <=> D-Galactose + Sucrose (R01103, EC 3.2.1.22). Catalysed by alpha-galactosidase: J5A62_00630.
* Raffinose <=> Melibiose. Raffinose + H2O <=> Melibiose + D-Fructose (R02410, EC 3.2.1.26). Catalysed by beta-fructofuranosidase: J5A62_07850.
* Melibiose <=> D-Glucose. Melibiose + H2O <=> D-Galactose + D-Glucose (R01101, EC 3.2.1.22). Catalysed by alpha-galactosidase: J5A62_00630.
* Stachyose <=> D-Gal alpha 1->6D-Gal alpha 1->6D-Glucose. Stachyose + H2O <=> D-Gal alpha 1->6D-Gal alpha 1->6D-Glucose + D-Fructose (R03635, EC 3.2.1.26). Catalysed by beta-fructofuranosidase: J5A62_07850.
* D-Gal alpha 1->6D-Gal alpha 1->6D-Glucose <=> D-Galactose. D-Gal alpha 1->6D-Gal alpha 1->6D-Glucose + H2O <=> D-Galactose + Melibiose (R05549, EC 3.2.1.22). Catalysed by alpha-galactosidase: J5A62_00630.
* Raffinose <=> Stachyose. Stachyose + H2O <=> Raffinose + D-Galactose (R03634, EC 3.2.1.22). Catalysed by alpha-galactosidase: J5A62_00630.
* sn-Glycerol 3-phosphate <=> Glycerone phosphate. sn-Glycerol 3-phosphate + NAD+ <=> Glycerone phosphate + NADH + H+ (R00842, EC 1.1.1.94). Catalysed by glycerol-3-phosphate dehydrogenase (NAD(P)+): J5A62_02030.
* sn-Glycerol 3-phosphate <=> Glycerone phosphate. sn-Glycerol 3-phosphate + NADP+ <=> Glycerone phosphate + NADPH + H+ (R00844, EC 1.1.1.94). Catalysed by glycerol-3-phosphate dehydrogenase (NAD(P)+): J5A62_02030.
* sn-Glycerol 3-phosphate <=> Glycerol. ATP + Glycerol <=> ADP + sn-Glycerol 3-phosphate (R00847, EC 2.7.1.30). Catalysed by glycerol kinase: glpK (J5A62_01100).
* sn-Glycerol 3-phosphate <=> Glycerone phosphate. sn-Glycerol 3-phosphate + FAD <=> Glycerone phosphate + FADH2 (R00848, EC 1.1.5.3). Catalysed by glycerol-3-phosphate dehydrogenase: glpA (J5A62_01115); glycerol-3-phosphate dehydrogenase subunit B: glpB (J5A62_01110); glycerol-3-phosphate dehydrogenase subunit C: glpC (J5A62_01105).
* Lactosylceramide <=> Globotriaosylceramide. H2O + Globotriaosylceramide <=> D-Galactose + Lactosylceramide (R05961, EC 3.2.1.22). Catalysed by alpha-galactosidase: J5A62_00630.
* Globotriaosylceramide <=> Globoside. H2O + Globoside <=> N-Acetyl-D-galactosamine + Globotriaosylceramide (R05963, EC 3.2.1.52). Catalysed by hexosaminidase: J5A62_05595, J5A62_05795.
* GM3 <=> GM2. GM2 + H2O <=> GM3 + N-Acetyl-D-galactosamine (R06004, EC 3.2.1.52). Catalysed by hexosaminidase: J5A62_05595, J5A62_05795.
* Pectate <=> 4-(4-Deoxy-alpha-D-gluc-4-enuronosyl)-D-galacturonate. Pectate <=> 4-(4-Deoxy-alpha-D-gluc-4-enuronosyl)-D-galacturonate + Pectate (R02361, EC 4.2.2.2). Catalysed by pectate lyase: J5A62_05750.
* Cardiolipin <=> Phosphatidylglycerol. 2 Phosphatidylglycerol <=> Cardiolipin + Glycerol (R07390, EC 2.7.8.-). Catalysed by cardiolipin synthase A/B: J5A62_04820.
* D-Glucose 6-phosphate <=> D-Glucose. ATP + D-Glucose <=> ADP + D-Glucose 6-phosphate (R00299, EC 2.7.1.2). Catalysed by glucokinase: J5A62_05185.
* D-Glucose 6-phosphate <=> D-Fructose 6-phosphate (R00771, EC 5.3.1.9). Catalysed by glucose-6-phosphate isomerase: J5A62_02025.
* D-Glucose 6-phosphate <=> 1D-myo-Inositol 3-phosphate (R07324, EC 5.5.1.4). Catalysed by myo-inositol-1-phosphate synthase: J5A62_11445.
* Lactosylceramide <=> Glucosylceramide. Lactosylceramide + H2O <=> Glucosylceramide + D-Galactose (R03355, EC 3.2.1.23). Catalysed by beta-galactosidase: J5A62_01935, J5A62_10635.
* Lactosylceramide sulfate <=> Gangliotriaosylceramide-II3 sulfate. Gangliotriaosylceramide-II3 sulfate + H2O <=> Lactosylceramide sulfate + N-Acetyl-D-galactosamine (R12963, EC 3.2.1.52). Catalysed by hexosaminidase: J5A62_05595, J5A62_05795.
* Glutathione disulfide <=> Glutathione. Hydrogen peroxide + 2 Glutathione <=> Glutathione disulfide + 2 H2O (R00274, EC 1.11.1.9). Catalysed by glutathione peroxidase: J5A62_02955, J5A62_04065, J5A62_08075.
* L-Asparagine <=> L-Aspartate. ATP + L-Aspartate + Ammonia <=> AMP + Diphosphate + L-Asparagine (R00483, EC 6.3.1.1). Catalysed by aspartate--ammonia ligase: J5A62_02715.
* L-Asparagine <=> L-Aspartate. L-Asparagine + H2O <=> L-Aspartate + Ammonia (R00485, EC 3.5.1.1). Catalysed by L-asparaginase: ansB (J5A62_07820), J5A62_11865.
* ITP <=> IMP. ITP + H2O <=> IMP + Diphosphate (R00720, EC 3.6.1.66). Catalysed by XTP/dITP diphosphohydrolase: J5A62_00025.
* Dolichyl phosphate D-mannose <=> GDP-mannose + Dolichyl phosphate. GDP-mannose + Dolichyl phosphate <=> GDP + Dolichyl phosphate D-mannose (R01009, EC 2.4.1.83). Catalysed by dolichol-phosphate mannosyltransferase: J5A62_02635.
* Butanoylphosphate <=> Butanoyl-CoA. Butanoyl-CoA + Orthophosphate <=> CoA + Butanoylphosphate (R01174, EC 2.3.1.19). Catalysed by phosphate butyryltransferase: J5A62_04910.
* O-Acetyl-L-homoserine <=> L-Homocysteine. O-Acetyl-L-homoserine + Hydrogen sulfide <=> L-Homocysteine + Acetate (R01287, EC 2.5.1.49). Catalysed by O-acetylhomoserine (thiol)-lyase: J5A62_01530, J5A62_02685.
* Acyl-[acyl-carrier protein] <=> trans-2,3-Dehydroacyl-[acyl-carrier protein]. Acyl-[acyl-carrier protein] + NADP+ <=> trans-2,3-Dehydroacyl-[acyl-carrier protein] + NADPH + H+ (R01404, EC 1.3.1.10). Catalysed by enoyl-[acyl-carrier protein] reductase I: J5A62_00865.
* Cob(I)alamin <=> Cobamide coenzyme. ATP + Cob(I)alamin <=> Triphosphate + Cobamide coenzyme (R01492, EC 2.5.1.17). Catalysed by cob(I)alamin adenosyltransferase: J5A62_06900.
* Deoxycytidine <=> dCMP. dCMP + H2O <=> Deoxycytidine + Orthophosphate (R01664, EC 3.1.3.5). Catalysed by 5'-nucleotidase: J5A62_06390; 5'/3'-nucleotidase: surE.
* Deoxycytidine <=> dCMP. ATP + Deoxycytidine <=> ADP + dCMP (R01666, EC 2.7.1.74). Catalysed by deoxyadenosine/deoxycytidine kinase: J5A62_09960, J5A62_09965.
* Butanoylphosphate <=> Butanoic acid. ATP + Butanoic acid <=> ADP + Butanoylphosphate (R01688, EC 2.7.2.7). Catalysed by butyrate kinase: buk (J5A62_04915).
* (R)-S-Lactoylglutathione <=> (R)-Lactate. (R)-S-Lactoylglutathione + H2O <=> Glutathione + (R)-Lactate (R01736, EC 3.1.2.6). Catalysed by hydroxyacylglutathione hydrolase: J5A62_04790.
* O-Acetyl-L-homoserine <=> L-Homoserine. Acetyl-CoA + L-Homoserine <=> CoA + O-Acetyl-L-homoserine (R01776, EC 2.3.1.31). Catalysed by homoserine O-succinyltransferase/O-acetyltransferase: metA.
* O-Acetyl-L-homoserine <=> L-Homocysteine. O-Acetyl-L-homoserine + Thiosulfate + Thioredoxin + H+ <=> L-Homocysteine + Sulfite + Thioredoxin disulfide + Acetate (R02026). Catalysed by O-acetylhomoserine (thiol)-lyase: J5A62_01530, J5A62_02685.
* Nicotinamide-beta-riboside <=> Nicotinamide. Nicotinamide-beta-riboside + Orthophosphate <=> Nicotinamide + alpha-D-Ribose 1-phosphate (R02294, EC 2.4.2.1). Catalysed by purine-nucleoside phosphorylase: J5A62_03355.
* Nicotinamide-beta-riboside <=> Nicotinamide D-ribonucleotide. Nicotinamide D-ribonucleotide + H2O <=> Nicotinamide-beta-riboside + Orthophosphate (R02323, EC 3.1.3.5). Catalysed by 5'-nucleotidase: J5A62_06390; 5'/3'-nucleotidase: surE.
* Nicotinamide D-ribonucleotide <=> NAD+. NAD+ + H2O <=> AMP + Nicotinamide D-ribonucleotide (R00103, EC 3.6.1.22). Catalysed by NAD+ diphosphatase: nudC.
* Nicotinamide D-ribonucleotide <=> NAD+. ATP + Nicotinamide D-ribonucleotide <=> Diphosphate + NAD+ (R00137, EC 2.7.7.18). Catalysed by nicotinate-nucleotide adenylyltransferase: J5A62_06985.
* Nicotinamide D-ribonucleotide <=> Nicotinate D-ribonucleotide. Nicotinamide D-ribonucleotide + H2O <=> Nicotinate D-ribonucleotide + Ammonia (R02322, EC 3.5.1.42). Catalysed by nicotinamide-nucleotide amidase: J5A62_04535.
* Deoxycytidine <=> Deoxyuridine. Deoxycytidine + H2O <=> Deoxyuridine + Ammonia (R02485, EC 3.5.4.5). Catalysed by cytidine deaminase: cdd.
* Deoxyuridine <=> dUMP. ATP + Deoxyuridine <=> ADP + dUMP (R02099, EC 2.7.1.21). Catalysed by thymidine kinase: J5A62_06220.
* Deoxyuridine <=> dUMP. dUMP + H2O <=> Deoxyuridine + Orthophosphate (R02102, EC 3.1.3.5). Catalysed by 5'-nucleotidase: J5A62_06390; 5'/3'-nucleotidase: surE.
* Deoxyuridine <=> Uracil. Deoxyuridine + Orthophosphate <=> Uracil + 2-Deoxy-D-ribose 1-phosphate (R02484, EC 2.4.2.3, 2.4.2.1). Catalysed by uridine phosphorylase: J5A62_08940; purine-nucleoside phosphorylase: J5A62_03355.
* beta-D-Fructose 6-phosphate <=> alpha-D-Glucose 6-phosphate. alpha-D-Glucose 6-phosphate <=> beta-D-Fructose 6-phosphate (R02740, EC 5.3.1.9). Catalysed by glucose-6-phosphate isomerase: J5A62_02025.
* 2-Deoxy-D-ribose 5-phosphate <=> D-Glyceraldehyde 3-phosphate. 2-Deoxy-D-ribose 5-phosphate <=> D-Glyceraldehyde 3-phosphate + Acetaldehyde (R01066, EC 4.1.2.4). Catalysed by deoxyribose-phosphate aldolase: deoC (J5A62_08200).
* 3-Oxoacyl-[acyl-carrier protein] <=> (3R)-3-Hydroxyacyl-[acyl-carrier protein]. (3R)-3-Hydroxyacyl-[acyl-carrier protein] + NADP+ <=> 3-Oxoacyl-[acyl-carrier protein] + NADPH + H+ (R02767, EC 1.1.1.100). Catalysed by 3-oxoacyl-[acyl-carrier protein] reductase: fabG.
* (3R)-3-Hydroxyacyl-[acyl-carrier protein] <=> trans-2,3-Dehydroacyl-[acyl-carrier protein]. (3R)-3-Hydroxyacyl-[acyl-carrier protein] <=> trans-2,3-Dehydroacyl-[acyl-carrier protein] + H2O (R10208, EC 4.2.1.59). Catalysed by 3-hydroxyacyl-[acyl-carrier-protein] dehydratase: J5A62_11560; UDP-3-O-[3-hydroxymyristoyl] N-acetylglucosamine deacetylase / 3-hydroxyacyl-[acyl-carrier-protein] dehydratase: J5A62_10440.
* UDP-N-acetylmuramoyl-L-alanine <=> UDP-N-acetylmuramoyl-L-alanyl-D-glutamate. ATP + UDP-N-acetylmuramoyl-L-alanine + D-Glutamate <=> ADP + Orthophosphate + UDP-N-acetylmuramoyl-L-alanyl-D-glutamate (R02783, EC 6.3.2.9). Catalysed by UDP-N-acetylmuramoylalanine--D-glutamate ligase: murD (J5A62_07215).
* UDP-N-acetylmuramoyl-L-alanyl-gamma-D-glutamyl-L-lysine <=> UDPMurNAc(oyl-L-Ala-D-gamma-Glu-L-Lys-D-Ala-D-Ala). ATP + UDP-N-acetylmuramoyl-L-alanyl-gamma-D-glutamyl-L-lysine + D-Alanyl-D-alanine <=> ADP + Orthophosphate + UDPMurNAc(oyl-L-Ala-D-gamma-Glu-L-Lys-D-Ala-D-Ala) (R04573, EC 6.3.2.10). Catalysed by Alr-MurF fusion protein: J5A62_05880; UDP-N-acetylmuramoyl-tripeptide--D-alanyl-D-alanine ligase: J5A62_01020.
* UDPMurNAc(oyl-L-Ala-D-gamma-Glu-L-Lys-D-Ala-D-Ala) <=> MurAc(oyl-L-Ala-D-gamma-Glu-L-Lys-D-Ala-D-Ala)-diphospho-undecaprenol. UDPMurNAc(oyl-L-Ala-D-gamma-Glu-L-Lys-D-Ala-D-Ala) + di-trans,poly-cis-Undecaprenyl phosphate <=> UMP + MurAc(oyl-L-Ala-D-gamma-Glu-L-Lys-D-Ala-D-Ala)-diphospho-undecaprenol (R05629, EC 2.7.8.13). Catalysed by phospho-N-acetylmuramoyl-pentapeptide-transferase: J5A62_07210.
* MurAc(oyl-L-Ala-D-gamma-Glu-L-Lys-D-Ala-D-Ala)-diphospho-undecaprenol <=> Undecaprenyl-diphospho-N-acetylmuramoyl-(N-acetylglucosamine)-L-alanyl-gamma-D-glutamyl-L-lysyl-D-alanyl-D-alanine. MurAc(oyl-L-Ala-D-gamma-Glu-L-Lys-D-Ala-D-Ala)-diphospho-undecaprenol + UDP-N-acetyl-alpha-D-glucosamine <=> Undecaprenyl-diphospho-N-acetylmuramoyl-(N-acetylglucosamine)-L-alanyl-gamma-D-glutamyl-L-lysyl-D-alanyl-D-alanine + UDP (R05662, EC 2.4.1.227). Catalysed by UDP-N-acetylglucosamine--N-acetylmuramyl-(pentapeptide) pyrophosphoryl-undecaprenol N-acetylglucosamine transferase: murG.
* XTP <=> Xanthosine 5'-phosphate. XTP + H2O <=> Xanthosine 5'-phosphate + Diphosphate (R02720, EC 3.6.1.66). Catalysed by XTP/dITP diphosphohydrolase: J5A62_00025.
* Pantetheine <=> Pantetheine 4'-phosphate. ATP + Pantetheine <=> ADP + Pantetheine 4'-phosphate (R02971, EC 2.7.1.33). Catalysed by type II pantothenate kinase: coaW.
* UDP-N-acetylmuramoyl-L-alanine <=> UDP-N-acetylmuramate. ATP + UDP-N-acetylmuramate + L-Alanine <=> ADP + Orthophosphate + UDP-N-acetylmuramoyl-L-alanine (R03193, EC 6.3.2.8). Catalysed by UDP-N-acetylmuramate--alanine ligase: J5A62_07230.
* 2',3'-Cyclic AMP <=> 3'-AMP. 2',3'-Cyclic AMP + H2O <=> 3'-AMP (R03537, EC 3.1.4.16). Catalysed by 2',3'-cyclic-nucleotide 2'-phosphodiesterase / 3'-nucleotidase: J5A62_05035.
* 3'-AMP <=> Adenosine. 3'-AMP + H2O <=> Adenosine + Orthophosphate (R01562, EC 3.1.3.6). Catalysed by 2',3'-cyclic-nucleotide 2'-phosphodiesterase / 3'-nucleotidase: J5A62_05035; 5'/3'-nucleotidase: surE.
* 2',3'-Cyclic UMP <=> 3'-UMP. 2',3'-Cyclic UMP + H2O <=> 3'-UMP (R03538, EC 3.1.4.16). Catalysed by 2',3'-cyclic-nucleotide 2'-phosphodiesterase / 3'-nucleotidase: J5A62_05035.
* 3'-UMP <=> Uridine. 3'-UMP + H2O <=> Uridine + Orthophosphate (R01877, EC 3.1.3.6). Catalysed by 2',3'-cyclic-nucleotide 2'-phosphodiesterase / 3'-nucleotidase: J5A62_05035; 5'/3'-nucleotidase: surE.
* Carbamate <=> Carbamoyl phosphate. ATP + Carbamate <=> ADP + Carbamoyl phosphate (R01395, EC 6.3.5.5). Catalysed by carbamoyl-phosphate synthase large subunit: carB; carbamoyl-phosphate synthase small subunit: carA.
* D-Allose 6-phosphate <=> D-Allulose 6-phosphate (R09030, EC 5.3.1.6). Catalysed by ribose 5-phosphate isomerase B: rpiB.
* L-Selenocysteine <=> L-Alanine + Hydrogen selenide. L-Selenocysteine + Reduced acceptor <=> Hydrogen selenide + L-Alanine + Acceptor (R03599, EC 4.4.1.16). Catalysed by cysteine desulfurase / selenocysteine lyase: J5A62_07370.
* Glutaminyl-tRNA <=> L-Glutamine. ATP + L-Glutamine + tRNA(Gln) <=> AMP + Diphosphate + Glutaminyl-tRNA (R03652, EC 6.1.1.18). Catalysed by glutaminyl-tRNA synthetase: J5A62_04270.
* 2',3'-Cyclic CMP <=> 3'-CMP. 2',3'-Cyclic CMP + H2O <=> 3'-CMP (R03929, EC 3.1.4.16). Catalysed by 2',3'-cyclic-nucleotide 2'-phosphodiesterase / 3'-nucleotidase: J5A62_05035.
* 3'-CMP <=> Cytidine. 3'-CMP + H2O <=> Cytidine + Orthophosphate (R02370, EC 3.1.3.6). Catalysed by 2',3'-cyclic-nucleotide 2'-phosphodiesterase / 3'-nucleotidase: J5A62_05035; 5'/3'-nucleotidase: surE.
* Globoside <=> alpha-D-Galactosyl-(1->4)-beta-D-galactosyl-(1->4)-beta-D-glucosyl-(1<->1)-ceramide. alpha-D-Galactosyl-(1->4)-beta-D-galactosyl-(1->4)-beta-D-glucosyl-(1<->1)-ceramide + N-Acetyl-D-galactosamine <=> Globoside + H2O (R04184, EC 3.2.1.52). Catalysed by hexosaminidase: J5A62_05595, J5A62_05795.
* alpha-D-Galactosyl-(1->4)-beta-D-galactosyl-(1->4)-beta-D-glucosyl-(1<->1)-ceramide <=> Lactosylceramide. alpha-D-Galactosyl-(1->4)-beta-D-galactosyl-(1->4)-beta-D-glucosyl-(1<->1)-ceramide + H2O <=> D-Galactose + Lactosylceramide (R03618, EC 3.2.1.22). Catalysed by alpha-galactosidase: J5A62_00630.
* N-Acetyl-D-galactosaminyl-(N-acetylneuraminyl)-D-galactosyl-D-glucosylceramide <=> GM3. N-Acetyl-D-galactosaminyl-(N-acetylneuraminyl)-D-galactosyl-D-glucosylceramide + H2O <=> GM3 + N-Acetyl-D-galactosamine (R04586, EC 3.2.1.52). Catalysed by hexosaminidase: J5A62_05595, J5A62_05795.
* GM3 <=> Lactosylceramide. Lactosylceramide + N-Acetylneuraminate <=> GM3 + H2O (R03491, EC 3.2.1.18). Catalysed by sialidase-1: J5A62_05600.
* L-Selenocystathionine <=> Selenohomocysteine. L-Selenocystathionine + H2O <=> Selenohomocysteine + Ammonia + Pyruvate (R04941, EC 4.4.1.13). Catalysed by cysteine-S-conjugate beta-lyase: J5A62_02690.
* Selenohomocysteine <=> L-Selenomethionine. Selenohomocysteine + 5-Methyltetrahydropteroyltri-L-glutamate <=> L-Selenomethionine + Tetrahydropteroyltri-L-glutamate (R09365, EC 2.1.1.13). Catalysed by 5-methyltetrahydrofolate--homocysteine methyltransferase: metH.
* L-Selenomethionine <=> Selenomethionyl-tRNA(Met). ATP + L-Selenomethionine + tRNA(Met) <=> AMP + Diphosphate + Selenomethionyl-tRNA(Met) (R04773, EC 6.1.1.10). Catalysed by methionyl-tRNA synthetase: metG (J5A62_00700).
* GA2 <=> Lactosylceramide. GA2 + H2O <=> Lactosylceramide + N-Acetyl-D-galactosamine (R03492, EC 3.2.1.52). Catalysed by hexosaminidase: J5A62_05595, J5A62_05795.
* 2',3'-Cyclic GMP <=> Guanosine 3'-phosphate. 2',3'-Cyclic GMP + H2O <=> Guanosine 3'-phosphate (R05135, EC 3.1.4.16). Catalysed by 2',3'-cyclic-nucleotide 2'-phosphodiesterase / 3'-nucleotidase: J5A62_05035.
* Guanosine 3'-phosphate <=> Guanosine. Guanosine 3'-phosphate + H2O <=> Guanosine + Orthophosphate (R02148, EC 3.1.3.6). Catalysed by 2',3'-cyclic-nucleotide 2'-phosphodiesterase / 3'-nucleotidase: J5A62_05035; 5'/3'-nucleotidase: surE.
* Linamarin <=> Acetone cyanohydrin. Linamarin + H2O <=> Acetone cyanohydrin + beta-D-Glucose (R10040, EC 3.2.1.21). Catalysed by beta-glucosidase: bglX.
* L-Allothreonine <=> L-2-Amino-3-oxobutanoic acid. L-Allothreonine + NADP+ <=> L-2-Amino-3-oxobutanoic acid + NADPH + H+ (R10851, EC 1.1.1.381). Catalysed by 3-hydroxy acid dehydrogenase / malonic semialdehyde reductase: J5A62_10065.
* (S)-2-Aminobutanoate <=> 2-Oxobutanoate. (S)-2-Aminobutanoate + 2-Oxoglutarate <=> 2-Oxobutanoate + L-Glutamate (R10991, EC 2.6.1.42). Catalysed by branched-chain amino acid aminotransferase: J5A62_09590.
* Dextran <=> Isomaltose (R11309, EC 3.2.1.11). Catalysed by dextranase: J5A62_07975, J5A62_08915.
* H. pylori KDO2-lipid IVA <=> Stearoyl-KDO2-lipid IVA. Octadecanoyl-[acyl-carrier protein] + H. pylori KDO2-lipid IVA <=> Stearoyl-KDO2-lipid IVA + Acyl-carrier protein (R12193, EC 2.3.1.-). Catalysed by Kdo2-lipid IVA lauroyltransferase/acyltransferase: J5A62_00220.
* Daidzin <=> Daidzein. Daidzin + H2O <=> Daidzein + beta-D-Glucose (R13051, EC 3.2.1.21). Catalysed by beta-glucosidase: bglX.
* Acyl-[acyl-carrier protein] + Malonyl-[acyl-carrier protein] <=> 3-Oxoacyl-[acyl-carrier protein] + CO2 + Acyl-carrier protein (R02768, EC 2.3.1.179, 2.3.1.41). Catalysed by 3-oxoacyl-[acyl-carrier-protein] synthase I: J5A62_11580, J5A62_11590, J5A62_11635; 3-oxoacyl-[acyl-carrier-protein] synthase II: fabF.

Other genes on the map:
* atpB (J5A62_10275): F-type H+-transporting ATPase subunit a [K02108]
* atpF (J5A62_10265): F-type H+-transporting ATPase subunit b [K02109]
* atpE (J5A62_10270): F-type H+-transporting ATPase subunit c [K02110]
* J5A62_10255: F0F1 ATP synthase subunit alpha [K02111; EC 7.1.2.2, 7.2.2.1]
* J5A62_10290: F0F1 ATP synthase subunit beta [K02112; EC 7.1.2.2, 7.2.2.1]
* J5A62_10260: F0F1 ATP synthase subunit delta [K02113]
* atpC (J5A62_10285): F-type H+-transporting ATPase subunit epsilon [K02114]
* J5A62_10250: F0F1 ATP synthase subunit gamma [K02115]
* J5A62_05585: glucosamine-6-phosphate deaminase [K02564; EC 3.5.99.6]
* J5A62_05590: glucosamine-6-phosphate deaminase [K02564; EC 3.5.99.6]
* J5A62_07200: transpeptidase family protein [K03587; EC 3.4.16.4]
* mtgA (J5A62_04275): monofunctional biosynthetic peptidoglycan transglycosylase [K03814; EC 2.4.99.28]
* J5A62_08010: NAD(P)/FAD-dependent oxidoreductase [K03885; EC 1.6.5.9]
* J5A62_09870: transglycosylase domain-containing protein [K05366; EC 2.4.99.28, 3.4.16.4]
* J5A62_10455: penicillin-binding protein [K05366; EC 2.4.99.28, 3.4.16.4]
* mrdA (J5A62_06260): penicillin-binding protein 2 [K05515; EC 3.4.16.4]
* J5A62_09675: penicillin-binding protein [K05515; EC 3.4.16.4]
* dacB (J5A62_01640): D-alanyl-D-alanine carboxypeptidase/D-alanyl-D-alanine-endopeptidase [K07259; EC 3.4.16.4, 3.4.21.-]

Modules complete in this genome:
* Lysine biosynthesis, DAP dehydrogenase pathway, aspartate => lysine (M00526)
* Lysine biosynthesis, DAP aminotransferase pathway, aspartate => lysine (M00527)
* Valine/isoleucine biosynthesis, pyruvate => valine / 2-oxobutanoate => isoleucine (M00019)
* Serine biosynthesis, glycerate-3P => serine (M00020)
* Cysteine biosynthesis, serine => cysteine (M00021)
* De novo pyrimidine biosynthesis, glutamine (+ PRPP) => UMP (M00051)
* beta-Oxidation, acyl-CoA synthesis (M00086)
* CMP-KDO biosynthesis, ribulose-5P => CMP-KDO (M00063)
* C1-unit interconversion, prokaryotes (M00140)
* Histidine degradation, histidine => N-formiminoglutamate => glutamate (M00045)
* Citrate cycle, second carbon oxidation, 2-oxoglutarate => oxaloacetate (M00011)
* PRPP biosynthesis, ribose-5P => PRPP (M00005)
* NAD biosynthesis, aspartate => quinolinate => NAD (M00115)
* Coenzyme A biosynthesis, pantothenate => CoA (M00120)
* Isoleucine biosynthesis, pyruvate => 2-oxobutanoate (M00535)
* Glycine cleavage system (M00621)
* F-type ATPase, prokaryotes and chloroplasts (M00157)
* Phosphate acetyltransferase-acetate kinase pathway, acetyl-CoA => acetate (M00579)
* Leucine biosynthesis, 2-oxoisovalerate => 2-oxoisocaproate (M00432)
* Fatty acid biosynthesis, elongation (M00083)
* Pyruvate oxidation, pyruvate => acetyl-CoA (M00307)
* Phosphatidylethanolamine (PE) biosynthesis, PA => PS => PE (M00093)
* CAM (Crassulacean acid metabolism), light (M00169)
* Glycogen degradation, glycogen => glucose-6P (M00855)
* dTDP-L-Rha biosynthesis, Glc-1P => dTDP-L-Rha (M00793)
* Pyridoxal phosphate biosynthesis, R5P + glyceraldehyde-3P + glutamine => pyridoxal-P (M00916)
* GDP-L-Fuc biosynthesis, GDP-Man => GDP-L-Fuc (M01016)
* GDP-Man biosynthesis, Fru-6P => GDP-Man (M01000)

Related pathways:
* Glycolysis / Gluconeogenesis; Citrate cycle (TCA cycle); Pentose phosphate pathway; Pentose and glucuronate interconversions; Fructose and mannose metabolism; Galactose metabolism; Fatty acid biosynthesis; Ubiquinone and other terpenoid-quinone biosynthesis; Oxidative phosphorylation; Arginine biosynthesis; Purine metabolism; Pyrimidine metabolism; Alanine, aspartate and glutamate metabolism; Glycine, serine and threonine metabolism; Monobactam biosynthesis; Cysteine and methionine metabolism; Valine, leucine and isoleucine degradation; Valine, leucine and isoleucine biosynthesis; Lysine biosynthesis; Arginine and proline metabolism; Histidine metabolism; Tyrosine metabolism; Phenylalanine metabolism; Phenylalanine, tyrosine and tryptophan biosynthesis; Novobiocin biosynthesis; beta-Alanine metabolism; Taurine and hypotaurine metabolism; Selenocompound metabolism; Cyanoamino acid metabolism; D-Amino acid metabolism; Glutathione metabolism; Starch and sucrose metabolism; Other glycan degradation; Amino sugar and nucleotide sugar metabolism; Streptomycin biosynthesis; Polyketide sugar unit biosynthesis; Acarbose and validamycin biosynthesis; Lipopolysaccharide biosynthesis; O-Antigen nucleotide sugar biosynthesis; Exopolysaccharide biosynthesis; Peptidoglycan biosynthesis; Teichoic acid biosynthesis; Glycerolipid metabolism; Glycerophospholipid metabolism; Sphingolipid metabolism; Pyruvate metabolism; Glyoxylate and dicarboxylate metabolism; Propanoate metabolism; Butanoate metabolism; C5-Branched dibasic acid metabolism; One carbon pool by folate; Methane metabolism; Carbon fixation by Calvin cycle; Other carbon fixation pathways; Thiamine metabolism; Riboflavin metabolism; Vitamin B6 metabolism; Nicotinate and nicotinamide metabolism; Pantothenate and CoA biosynthesis; Biotin metabolism; Lipoic acid metabolism; Folate biosynthesis; Porphyrin metabolism; Terpenoid backbone biosynthesis; Nitrogen metabolism; Sulfur metabolism; Degradation of flavonoids; Biosynthesis of various plant secondary metabolites; Biosynthesis of vancomycin group antibiotics
